A KEGG organism pathway
Organism: Acinetobacter baumannii 1656-2 (Prokaryotes > Bacteria > other Gammaproteobacteria > Acinetobacter)
Genes are placed on KEGG's reference pathway by orthology. The organism may not use every step.

Reaction sequence 1:
Step 1: Oxaloacetate + Propanoyl-CoA <=> 2-Methylcitrate. 2-Methylcitrate + CoA <=> Propanoyl-CoA + Oxaloacetate + H2O (R00931, EC 2.3.3.5). Catalysed by 2-methylcitrate synthase: ABK1_0113.
Step 2: 2-Methylcitrate => 2-Methyl-trans-aconitate. 2-Methylcitrate <=> 2-Methyl-trans-aconitate + H2O (R11263, EC 4.2.1.117). Catalysed by 2-methylcitrate dehydratase (2-methyl-trans-aconitate forming): ABK1_0114.
Step 3: 2-Methyl-trans-aconitate <=> (Z)-But-2-ene-1,2,3-tricarboxylate (R11264, EC 5.3.3.-). Catalysed by 2-methylaconitate isomerase: ABK1_3064.
Step 4: (Z)-But-2-ene-1,2,3-tricarboxylate <=> (2S,3R)-3-Hydroxybutane-1,2,3-tricarboxylate. (2S,3R)-3-Hydroxybutane-1,2,3-tricarboxylate <=> (Z)-But-2-ene-1,2,3-tricarboxylate + H2O (R04425, EC 4.2.1.99). Catalysed by aconitate hydratase 2 / 2-methylisocitrate dehydratase: ABK1_1410.
Step 5: (2S,3R)-3-Hydroxybutane-1,2,3-tricarboxylate <=> Succinate. (2S,3R)-3-Hydroxybutane-1,2,3-tricarboxylate <=> Pyruvate + Succinate (R00409, EC 4.1.3.30). Catalysed by methylisocitrate lyase: ABK1_0112.
Step 6: Succinate => Fumarate. Quinone + Succinate <=> Hydroquinone + Fumarate (R02164, EC 1.3.5.1). Catalysed by succinate dehydrogenase flavoprotein subunit: ABK1_3011; succinate dehydrogenase iron-sulfur subunit: ABK1_3010; succinate dehydrogenase cytochrome b subunit: ABK1_3013; succinate dehydrogenase membrane anchor subunit: ABK1_3012.
Step 7: Fumarate => (S)-Malate. (S)-Malate <=> Fumarate + H2O (R01082, EC 4.2.1.2). Catalysed by fumarate hydratase, class I: ABK1_0523; fumarate hydratase, class II: ABK1_2577.
Step 8: (S)-Malate => Oxaloacetate. (S)-Malate + NAD+ <=> Oxaloacetate + NADH + H+ (R00342, EC 1.1.1.37). Catalysed by malate dehydrogenase: ABK1_3272. Alternatively: (S)-Malate + Quinone <=> Oxaloacetate + Hydroquinone (R00361, EC 1.1.5.4). Catalysed by malate dehydrogenase (quinone): ABK1_0912.

Further reactions:
  Propanoyl-CoA <=> Propenoyl-CoA. Electron-transferring flavoprotein + Propanoyl-CoA <=> Reduced electron-transferring flavoprotein + Propenoyl-CoA (R04432, EC 1.3.8.1). Catalysed by butyryl-CoA dehydrogenase: ABK1_0138.
  Propenoyl-CoA <=> 3-Hydroxypropionyl-CoA. 3-Hydroxypropionyl-CoA <=> Propenoyl-CoA + H2O (R03045, EC 4.2.1.17). Catalysed by enoyl-CoA hydratase: ABK1_1789, ABK1_0139, ABK1_1842; 3-hydroxyacyl-CoA dehydrogenase / enoyl-CoA hydratase / 3-hydroxybutyryl-CoA epimerase: ABK1_3154; 3-hydroxyacyl-CoA dehydrogenase / enoyl-CoA hydratase / 3-hydroxybutyryl-CoA epimerase / enoyl-CoA isomerase: ABK1_0349.
  3-Oxopropanoate => Acetyl-CoA. 3-Oxopropanoate + CoA + NAD+ <=> Acetyl-CoA + CO2 + NADH + H+ (R00705, EC 1.2.1.18, 1.2.1.27). Catalysed by malonate-semialdehyde dehydrogenase (acetylating) / methylmalonate-semialdehyde dehydrogenase: ABK1_0135, ABK1_1249, ABK1_2739.
  3-Oxopropanoate => Acetyl-CoA. 3-Oxopropanoate + CoA + NADP+ <=> Acetyl-CoA + CO2 + NADPH + H+ (R00706, EC 1.2.1.18). Catalysed by malonate-semialdehyde dehydrogenase (acetylating) / methylmalonate-semialdehyde dehydrogenase: ABK1_0135, ABK1_1249, ABK1_2739.
  Propanoyl-CoA => (S)-Methylmalonyl-CoA. ATP + Propanoyl-CoA + HCO3- <=> ADP + Orthophosphate + (S)-Methylmalonyl-CoA (R01859, EC 6.4.1.3). Catalysed by acetyl-CoA/propionyl-CoA/long-chain acyl-CoA carboxylase, biotin carboxylase, biotin carboxyl carrier protein: ABK1_1719.
  Propanoyl-CoA <=> Propionyladenylate. Propionyladenylate + CoA <=> AMP + Propanoyl-CoA (R00926, EC 6.2.1.1). Catalysed by acetyl-CoA synthetase: ABK1_0137, ABK1_1342, ABK1_3555.
  Propionyladenylate <=> Propanoate. ATP + Propanoate <=> Diphosphate + Propionyladenylate (R01354, EC 6.2.1.1). Catalysed by acetyl-CoA synthetase: ABK1_0137, ABK1_1342, ABK1_3555.
  Propanoyl phosphate <=> Propanoyl-CoA. Propanoyl-CoA + Orthophosphate <=> Propanoyl phosphate + CoA (R00921, EC 2.3.1.8). Catalysed by phosphate acetyltransferase: ABK1_0524.
  Enzyme N6-(dihydrolipoyl)lysine => Enzyme N6-(lipoyl)lysine. Enzyme N6-(dihydrolipoyl)lysine + NAD+ <=> Enzyme N6-(lipoyl)lysine + NADH + H+ (R07618, EC 1.8.1.4). Catalysed by dihydrolipoyl dehydrogenase: ABK1_3007, ABK1_3237, ABK1_2197.
  Propanoate <=> Propanoyl phosphate. ATP + Propanoate <=> ADP + Propanoyl phosphate (R01353, EC 2.7.2.1). Catalysed by acetate kinase: ABK1_0525.
  3-Oxopropanoate <=> beta-Alanine. L-Alanine + 3-Oxopropanoate <=> Pyruvate + beta-Alanine (R00907, EC 2.6.1.18). Catalysed by beta-alanine--pyruvate transaminase: ABK1_1248.
  beta-Alanine <=> 3-Oxopropanoate. beta-Alanine + 2-Oxoglutarate <=> 3-Oxopropanoate + L-Glutamate (R00908, EC 2.6.1.19). Catalysed by 4-aminobutyrate aminotransferase: ABK1_3527.
  Acetyl-CoA => Malonyl-CoA. ATP + Acetyl-CoA + HCO3- <=> ADP + Orthophosphate + Malonyl-CoA (R00742, EC 6.4.1.2). Catalysed by acetyl-CoA carboxylase, biotin carboxylase subunit: ABK1_2601; acetyl-CoA carboxylase carboxyl transferase subunit alpha: ABK1_0648; acetyl-CoA carboxylase carboxyl transferase subunit beta: ABK1_3169; acetyl-CoA carboxylase biotin carboxyl carrier protein: ABK1_2600; acetyl-CoA/propionyl-CoA/long-chain acyl-CoA carboxylase, biotin carboxylase, biotin carboxyl carrier protein: ABK1_1719.
  (S)-Methylmalonate semialdehyde => Propanoyl-CoA. (S)-Methylmalonate semialdehyde + CoA + NAD+ <=> Propanoyl-CoA + CO2 + NADH + H+ (R00935, EC 1.2.1.27). Catalysed by malonate-semialdehyde dehydrogenase (acetylating) / methylmalonate-semialdehyde dehydrogenase: ABK1_0135, ABK1_1249, ABK1_2739.
  Succinate <=> Succinyl-CoA. ATP + Succinate + CoA <=> ADP + Orthophosphate + Succinyl-CoA (R00405, EC 6.2.1.5). Catalysed by succinyl-CoA synthetase alpha subunit: ABK1_3005; succinyl-CoA synthetase beta subunit: ABK1_3006.

Name of this pathway: Propanoate metabolism - Acinetobacter baumannii 1656-2
KEGG pathway abx00640
Class: Metabolism > Carbohydrate metabolism

Modules complete in this genome:
  Methylcitrate cycle (M00982)
